Galactose metabolism in Bacillus sinesaloumensis Marseille P3516
Subsystem of EMBL GEMs Bacillus sinesaloumensis Marseille P3516, a genome-scale metabolic model of Bacillus sinesaloumensis Marseille P3516. It holds 4 reactions and 3 genes.
The model file names no subsystems; reactions are grouped by the subsystem or pathway that their identifiers have in BiGG, VMH, KEGG or MetaCyc, so a group may be only a fragment of its pathway.

reaction | equation | compartment | EC | gene rule | PMID
Galactose 1 phosphate uridylyltransferase | Alpha-D-Galactose 1-phosphate + H+ + UTP <=> Diphosphate + UDPgalactose | cytosol | 2.7.7.64 | WP_077619659.1 | -
Raffinose galactohydrolase | H2O + Raffinose => D-Galactose + Sucrose | cytosol | 3.2.1.22 | WP_077617052.1 | -
Beta-glucuronidase (tryptophanyl) | H2O + Tryptophanyl-beta-D-glucuronide => D-Glucuronate + H+ + L-Tryptophan | cytosol | - | WP_077620651.1 | -
Glucuronosyltransferase (tryptophanyl) | L-Tryptophan + UDP-D-glucuronate <=> UDP + Tryptophanyl-beta-D-glucuronide | cytosol | - | - | -

Genes: WP_077619659.1, WP_077620651.1, WP_077617052.1